Pathway: Biosynthesis of secondary metabolites - Oceanidesulfovibrio marinus (part 2 of 2)
KEGG pathway dms01110
Organism: Oceanidesulfovibrio marinus (Prokaryotes > Bacteria > Thermodesulfobacteriota > Oceanidesulfovibrio)
The steps and any description are KEGG's general ones. This genome's genes are matched to them by orthology.

[Further reactions]
Acetyl-CoA <=> Malonyl-CoA. ATP + Acetyl-CoA + HCO3- <=> ADP + Orthophosphate + Malonyl-CoA (R00742, EC 6.4.1.2). Catalysed by acetyl-CoA carboxylase carboxyl transferase subunit alpha: E8L03_05450.
Acetaldehyde <=> Acetate. Acetaldehyde + NAD+ + H2O <=> Acetate + NADH + H+ (R00710, EC 1.2.1.3). Catalysed by aldehyde dehydrogenase (NAD+): E8L03_11520.
Acetate <=> Acetyl-CoA. ATP + Acetate + CoA <=> AMP + Diphosphate + Acetyl-CoA (R00235, EC 6.2.1.1). Catalysed by acetyl-CoA synthetase: acs (E8L03_12895), acs (E8L03_15595), E8L03_16655.
Malonyl-CoA <=> Dodecanoyl-[acyl-carrier protein]. Malonyl-CoA + Acetyl-CoA <=> Dodecanoyl-[acyl-carrier protein] (R11671). Catalysed by 3-oxoacyl-[acyl-carrier protein] reductase: fabG (E8L03_06605), E8L03_11175; [acyl-carrier-protein] S-malonyltransferase: E8L03_00730.
L-Aspartate <=> Oxaloacetate. L-Aspartate + 2-Oxoglutarate <=> Oxaloacetate + L-Glutamate (R00355, EC 2.6.1.1). Catalysed by aspartate aminotransferase: E8L03_14165; aspartate aminotransferase: E8L03_08315.
Oxaloacetate <=> Phosphoenolpyruvate. ATP + Oxaloacetate <=> ADP + Phosphoenolpyruvate + CO2 (R00341, EC 4.1.1.49). Catalysed by phosphoenolpyruvate carboxykinase (ATP): E8L03_05660.
Pyruvate <=> Phosphoenolpyruvate. ATP + Pyruvate + H2O <=> AMP + Phosphoenolpyruvate + Orthophosphate (R00199, EC 2.7.9.2). Catalysed by pyruvate, water dikinase: E8L03_04520, E8L03_12115, E8L03_12530, E8L03_12535, E8L03_12545, E8L03_16700, ppsA (E8L03_18405).
Pyruvate <=> Phosphoenolpyruvate. ATP + Pyruvate <=> ADP + Phosphoenolpyruvate (R00200, EC 2.7.1.40). Catalysed by pyruvate kinase: pyk (E8L03_08460), pyk (E8L03_10400).
Pyruvate <=> Acetyl-CoA. Pyruvate + CoA + NAD+ <=> Acetyl-CoA + CO2 + NADH + H+ (R00209, EC 1.2.1.104). Catalysed by dihydrolipoyl dehydrogenase: E8L03_06070.
Pyruvate <=> Acetyl-CoA. 2 Reduced ferredoxin + Acetyl-CoA + CO2 + 2 H+ <=> 2 Oxidized ferredoxin + Pyruvate + CoA (R01196, EC 1.2.7.1, 1.2.7.11). Catalysed by 2-oxoglutarate/2-oxoacid ferredoxin oxidoreductase subunit alpha: E8L03_01995, E8L03_02040, vorB (E8L03_11450), vorB (E8L03_14255); 2-oxoglutarate/2-oxoacid ferredoxin oxidoreductase subunit beta: E8L03_02000, E8L03_02035, E8L03_11455, E8L03_14250; pyruvate-ferredoxin/flavodoxin oxidoreductase: nifJ (E8L03_01550).
4-Coumarate <=> 4-Hydroxystyrene. 4-Coumarate <=> 4-Hydroxystyrene + CO2 (R02952, EC 4.1.1.102). Catalysed by flavin prenyltransferase: E8L03_19455.
(S)-4-Hydroxymandelate <=> 4-Hydroxyphenylglyoxylate. (S)-4-Hydroxymandelate + Oxygen <=> 4-Hydroxyphenylglyoxylate + Hydrogen peroxide (R06633, EC 1.1.3.46). Catalysed by 4-hydroxymandelate oxidase: E8L03_10940.
L-Tyrosine <=> 3-(4-Hydroxyphenyl)pyruvate. L-Tyrosine + 2-Oxoglutarate <=> 3-(4-Hydroxyphenyl)pyruvate + L-Glutamate (R00734, EC 2.6.1.1, 2.6.1.9). Catalysed by aspartate aminotransferase: E8L03_14165; histidinol-phosphate aminotransferase: hisC; aspartate aminotransferase: E8L03_08315.
Dimethylallyl diphosphate <=> tRNA containing 6-isopentenyladenosine. Dimethylallyl diphosphate + tRNA adenine <=> Diphosphate + tRNA containing 6-isopentenyladenosine (R01122, EC 2.5.1.75). Catalysed by tRNA dimethylallyltransferase: miaA (E8L03_00830).
Dimethylallyl diphosphate <=> 1-Hydroxy-2-methyl-2-butenyl 4-diphosphate. Dimethylallyl diphosphate + 2 Oxidized ferredoxin + H2O <=> 1-Hydroxy-2-methyl-2-butenyl 4-diphosphate + 2 Reduced ferredoxin + 2 H+ (R08210, EC 1.17.7.4). Catalysed by 4-hydroxy-3-methylbut-2-en-1-yl diphosphate reductase: ispH.
Chorismate <=> 3-[(1-Carboxyvinyl)oxy]benzoate. Chorismate <=> 3-[(1-Carboxyvinyl)oxy]benzoate + H2O (R10666, EC 4.2.1.151). Catalysed by chorismate dehydratase: E8L03_14095.
3-[(1-Carboxyvinyl)oxy]benzoate <=> 6-Amino-6-deoxyfutalosine. S-Adenosyl-L-methionine + 3-[(1-Carboxyvinyl)oxy]benzoate + H2O <=> 6-Amino-6-deoxyfutalosine + L-Methionine + HCO3- (R10667, EC 2.5.1.120). Catalysed by aminodeoxyfutalosine synthase: mqnE (E8L03_14105).
Dehypoxanthine futalosine <=> Cyclic dehypoxanthine futalosine. Dehypoxanthine futalosine + S-Adenosyl-L-methionine <=> Cyclic dehypoxanthine futalosine + 5'-Deoxyadenosine + L-Methionine (R08588, EC 1.21.98.1). Catalysed by cyclic dehypoxanthinyl futalosine synthase: mqnC (E8L03_14100).
Cyclic dehypoxanthine futalosine <=> 1,4-Dihydroxy-6-naphthoate. Cyclic dehypoxanthine futalosine <=> 1,4-Dihydroxy-6-naphthoate + Glycerone (R08589, EC 4.1.99.29). Catalysed by 5,8-dihydroxy-2-naphthoate synthase: E8L03_14115.
Menaquinone <=> Menaquinol. Menaquinone + H+ + NADH <=> Menaquinol + NAD+ (R02964, EC 1.6.5.2). Catalysed by NAD(P)H dehydrogenase (quinone): E8L03_19805; NAD(P)H dehydrogenase (quinone): wrbA (E8L03_05100); NAD(P)H dehydrogenase (quinone): E8L03_11170.
Futalosine <=> Dehypoxanthine futalosine. Futalosine + H2O <=> Dehypoxanthine futalosine + Hypoxanthine (R08587, EC 3.2.2.26). Catalysed by futalosine hydrolase: mqnB (E8L03_10275).
Phylloquinol <=> Phylloquinone. Phylloquinone + NADH + H+ <=> Phylloquinol + NAD+ (R03816, EC 1.6.5.2). Catalysed by NAD(P)H dehydrogenase (quinone): E8L03_19805; NAD(P)H dehydrogenase (quinone): wrbA; NAD(P)H dehydrogenase (quinone): E8L03_11170.
(S)-2-Acetolactate <=> (R)-Acetoin. (S)-2-Acetolactate <=> (R)-Acetoin + CO2 (R02948, EC 4.1.1.5). Catalysed by acetolactate decarboxylase: budA (E8L03_05160).
2-Oxoglutarate <=> Succinyl-CoA. 2 Reduced ferredoxin + Succinyl-CoA + CO2 + 2 H+ <=> 2 Oxidized ferredoxin + 2-Oxoglutarate + CoA (R01197, EC 1.2.7.11, 1.2.7.3). Catalysed by 2-oxoglutarate/2-oxoacid ferredoxin oxidoreductase subunit alpha: E8L03_01995, E8L03_02040, vorB; 2-oxoglutarate/2-oxoacid ferredoxin oxidoreductase subunit beta: E8L03_02000, E8L03_02035, E8L03_11455, E8L03_14250; 2-oxoglutarate ferredoxin oxidoreductase subunit delta: E8L03_02045, E8L03_11445, E8L03_14260; 2-oxoglutarate ferredoxin oxidoreductase subunit gamma: E8L03_02030, E8L03_11460, E8L03_14245.
2-Oxoglutarate <=> Succinyl-CoA. 2-Oxoglutarate + CoA + NAD+ <=> Succinyl-CoA + CO2 + NADH + H+ (R08549, EC 1.2.1.105). Catalysed by dihydrolipoyl dehydrogenase: E8L03_06070.
L-Glutamate <=> 2-Oxoglutarate. 2 L-Glutamate + NADP+ <=> L-Glutamine + 2-Oxoglutarate + NADPH + H+ (R00114, EC 1.4.1.13). Catalysed by glutamate synthase (NADPH) large chain: E8L03_08565; glutamate synthase (NADPH) small chain: E8L03_09960, gltA (E8L03_11935), gltA (E8L03_13260), gltA (E8L03_19345).
L-Glutamate <=> L-Glutamyl 5-phosphate. ATP + L-Glutamate <=> ADP + L-Glutamyl 5-phosphate (R00239, EC 2.7.2.11). Catalysed by glutamate 5-kinase: proB (E8L03_17915).
L-Glutamate <=> N-Acetyl-L-glutamate. Acetyl-CoA + L-Glutamate <=> CoA + N-Acetyl-L-glutamate (R00259, EC 2.3.1.1). Catalysed by amino-acid N-acetyltransferase: E8L03_04835; glutamate N-acetyltransferase / amino-acid N-acetyltransferase: argJ (E8L03_09700).
N-Acetyl-L-glutamate <=> N-Acetyl-L-glutamate 5-phosphate. ATP + N-Acetyl-L-glutamate <=> ADP + N-Acetyl-L-glutamate 5-phosphate (R02649, EC 2.7.2.8). Catalysed by acetylglutamate kinase: argB (E8L03_04140).
3-Phospho-D-glycerate <=> 3-Phospho-D-glyceroyl phosphate. ATP + 3-Phospho-D-glycerate <=> ADP + 3-Phospho-D-glyceroyl phosphate (R01512, EC 2.7.2.3). Catalysed by phosphoglycerate kinase: pgk (E8L03_13195), E8L03_13670.
3-Phospho-D-glycerate <=> 3-Phosphonooxypyruvate. 3-Phospho-D-glycerate + NAD+ <=> 3-Phosphonooxypyruvate + NADH + H+ (R01513, EC 1.1.1.95). Catalysed by D-3-phosphoglycerate dehydrogenase / 2-oxoglutarate reductase: E8L03_03235, E8L03_08985, E8L03_11145, E8L03_15770.
L-Serine <=> Pyruvate. L-Serine <=> Pyruvate + Ammonia (R00220, EC 4.3.1.17, 4.3.1.19). Catalysed by L-serine dehydratase: E8L03_00365; threonine dehydratase: eutB (E8L03_13990).
L-Homocysteine <=> L-Methionine. 5-Methyltetrahydrofolate + L-Homocysteine <=> Tetrahydrofolate + L-Methionine (R00946, EC 2.1.1.13). Catalysed by 5-methyltetrahydrofolate--homocysteine methyltransferase: E8L03_04845.
2-(2'-Methylthio)ethylmalic acid <=> 3-(2'-Methylthio)ethylmalic acid (R08620, EC 4.2.1.170). Catalysed by 3-isopropylmalate/(R)-2-methylmalate dehydratase large subunit: leuC.
2-Oxo-5-methylthiopentanoic acid <=> Homomethionine. 2-Oxo-5-methylthiopentanoic acid + L-Amino acid <=> Homomethionine + 2-Oxo acid (R08622, EC 2.6.1.-). Catalysed by branched-chain amino acid aminotransferase: E8L03_08820, E8L03_17060.
L-Homocysteine <=> L-Methionine. 5-Methyltetrahydropteroyltri-L-glutamate + L-Homocysteine <=> Tetrahydropteroyltri-L-glutamate + L-Methionine (R04405, EC 2.1.1.14). Catalysed by 5-methyltetrahydropteroyltriglutamate--homocysteine methyltransferase: metE (E8L03_19285).
2-Phospho-D-glycerate <=> Phosphoenolpyruvate. 2-Phospho-D-glycerate <=> Phosphoenolpyruvate + H2O (R00658, EC 4.2.1.11). Catalysed by enolase 1/2/3: E8L03_13870.
2-Phospho-D-glycerate <=> 3-Phospho-D-glycerate (R01518, EC 5.4.2.11, 5.4.2.12). Catalysed by 2,3-bisphosphoglycerate-dependent phosphoglycerate mutase: gpmA (E8L03_16910); 2,3-bisphosphoglycerate-independent phosphoglycerate mutase: E8L03_02555; 2,3-bisphosphoglycerate-independent phosphoglycerate mutase: E8L03_09425.
Ammonia <=> L-Glutamine. L-Glutamine + H2O <=> L-Glutamate + Ammonia (R00256, EC 3.5.1.2, 6.3.5.5). Catalysed by carbamoyl-phosphate synthase large subunit: carB; carbamoyl-phosphate synthase small subunit: carA; phosphoribosylformylglycinamidine synthase subunit PurQ / glutaminase: E8L03_03400.
L-Proline <=> (S)-1-Pyrroline-5-carboxylate. L-Proline + NAD+ <=> (S)-1-Pyrroline-5-carboxylate + NADH + H+ (R01248, EC 1.5.1.2). Catalysed by pyrroline-5-carboxylate reductase: proC (E8L03_06130).
L-Proline <=> (S)-1-Pyrroline-5-carboxylate. L-Proline + NADP+ <=> (S)-1-Pyrroline-5-carboxylate + NADPH + H+ (R01251, EC 1.5.1.2). Catalysed by pyrroline-5-carboxylate reductase: proC.
L-Proline <=> (S)-1-Pyrroline-5-carboxylate. L-Proline + Quinone <=> (S)-1-Pyrroline-5-carboxylate + Hydroquinone (R01253, EC 1.5.5.2). Catalysed by proline dehydrogenase: E8L03_13290; RHH-type transcriptional regulator, proline utilization regulon repressor / proline dehydrogenase / delta 1-pyrroline-5-carboxylate dehydrogenase: pruA (E8L03_16195).
ATP + Glycerol <=> ADP + sn-Glycerol 3-phosphate (R00847, EC 2.7.1.30). Catalysed by glycerol kinase: glpK (E8L03_18775).
Links Glycerol and Glycerone. Glycerol + NAD+ <=> Glycerone + NADH + H+ (R01034, EC 1.1.1.6). Catalysed by glycerol dehydrogenase: E8L03_12820.
Links D-Glyceraldehyde and D-Glycerate. D-Glyceraldehyde + NAD+ + H2O <=> D-Glycerate + NADH + H+ (R01752, EC 1.2.1.3). Catalysed by aldehyde dehydrogenase (NAD+): E8L03_11520.
Links Triacylglycerol and 1,2-Diacyl-sn-glycerol. Triacylglycerol + H2O <=> 1,2-Diacyl-sn-glycerol + Fatty acid (R02250, EC 3.1.1.3). Catalysed by triacylglycerol lipase: E8L03_03985.
Phosphatidylethanolamine <=> Phosphatidate. Phosphatidylethanolamine + H2O <=> Ethanolamine + Phosphatidate (R02051, EC 3.1.4.4). Catalysed by phospholipase D1/2: E8L03_04965.
Phosphatidate <=> CDP-diacylglycerol. CTP + Phosphatidate <=> Diphosphate + CDP-diacylglycerol (R01799, EC 2.7.7.41). Catalysed by phosphatidate cytidylyltransferase: E8L03_09545.
Phosphatidylcholine <=> Phosphatidate. Phosphatidylcholine + H2O <=> Phosphatidate + Choline (R01310, EC 3.1.4.4). Catalysed by phospholipase D1/2: E8L03_04965.
Phosphatidate <=> 1-Acyl-sn-glycerol 3-phosphate. Phosphatidate + CoA <=> 1-Acyl-sn-glycerol 3-phosphate + Acyl-CoA (R02241, EC 2.3.1.51). Catalysed by 1-acyl-sn-glycerol-3-phosphate acyltransferase: E8L03_09510.
ADP <=> ATP. ATP + NDP <=> ADP + Nucleoside triphosphate (R00331, EC 2.7.4.6). Catalysed by nucleoside-diphosphate kinase: E8L03_06135.
L-Glutamate 5-semialdehyde <=> L-Glutamyl 5-phosphate. L-Glutamate 5-semialdehyde + Orthophosphate + NADP+ <=> L-Glutamyl 5-phosphate + NADPH + H+ (R03313, EC 1.2.1.41). Catalysed by glutamate-5-semialdehyde dehydrogenase: E8L03_05375.
N-Acetyl-L-glutamate 5-semialdehyde <=> N-Acetyl-L-glutamate 5-phosphate. N-Acetyl-L-glutamate 5-semialdehyde + Orthophosphate + NADP+ <=> N-Acetyl-L-glutamate 5-phosphate + NADPH + H+ (R03443, EC 1.2.1.38). Catalysed by N-acetyl-gamma-glutamyl-phosphate reductase: E8L03_15090.
S-Adenosylmethioninamine + Putrescine <=> Spermidine. S-Adenosylmethioninamine + Putrescine <=> 5'-Methylthioadenosine + Spermidine (R01920, EC 2.5.1.16). Catalysed by spermidine synthase: E8L03_11565.
sn-Glycerol 3-phosphate <=> Glycerone phosphate. sn-Glycerol 3-phosphate + NAD+ <=> Glycerone phosphate + NADH + H+ (R00842, EC 1.1.1.94). Catalysed by glycerol-3-phosphate dehydrogenase (NAD(P)+): E8L03_10325.
sn-Glycerol 3-phosphate <=> Glycerone phosphate. sn-Glycerol 3-phosphate + NADP+ <=> Glycerone phosphate + NADPH + H+ (R00844, EC 1.1.1.94). Catalysed by glycerol-3-phosphate dehydrogenase (NAD(P)+): E8L03_10325.
sn-Glycerol 3-phosphate <=> Glycerone phosphate. sn-Glycerol 3-phosphate + FAD <=> Glycerone phosphate + FADH2 (R00848, EC 1.1.5.3). Catalysed by glycerol-3-phosphate dehydrogenase: glpA (E8L03_18755), E8L03_18780; glycerol-3-phosphate dehydrogenase subunit B: E8L03_18760.
sn-Glycerol 3-phosphate <=> 1-Acyl-sn-glycerol 3-phosphate. Acyl phosphate + sn-Glycerol 3-phosphate <=> 1-Acyl-sn-glycerol 3-phosphate + Orthophosphate (R12241, EC 2.3.1.275). Catalysed by acyl phosphate:glycerol-3-phosphate acyltransferase: plsY (E8L03_13595).
D-Ribulose 5-phosphate <=> D-Xylulose 5-phosphate (R01529, EC 5.1.3.1). Catalysed by ribulose-phosphate 3-epimerase: E8L03_13680.
2-Polyprenyl-6-methoxy-1,4-benzoquinone <=> 2-Polyprenyl-3-methyl-6-methoxy-1,4-benzoquinone. 2-Polyprenyl-6-methoxy-1,4-benzoquinone + S-Adenosyl-L-methionine <=> 2-Polyprenyl-3-methyl-6-methoxy-1,4-benzoquinone + S-Adenosyl-L-homocysteine (R08774). Catalysed by demethylmenaquinone methyltransferase / 2-methoxy-6-polyprenyl-1,4-benzoquinol methylase: E8L03_10290.
D-Fructose 6-phosphate <=> D-Fructose 1,6-bisphosphate. ATP + D-Fructose 6-phosphate <=> ADP + D-Fructose 1,6-bisphosphate (R00756, EC 2.7.1.11). Catalysed by 6-phosphofructokinase 1: E8L03_05765.
D-Fructose 1,6-bisphosphate <=> Glycerone phosphate + D-Glyceraldehyde 3-phosphate (R01068, EC 4.1.2.13). Catalysed by fructose-bisphosphate aldolase, class II: E8L03_07360, E8L03_19360; fructose-bisphosphate aldolase, class I: E8L03_15230, E8L03_18205; fructose-bisphosphate aldolase / 2-amino-3,7-dideoxy-D-threo-hept-6-ulosonate synthase: E8L03_13380, E8L03_13385.
D-Glyceraldehyde 3-phosphate <=> Glycerone phosphate (R01015, EC 5.3.1.1). Catalysed by triosephosphate isomerase (TIM): E8L03_03895.
D-Glyceraldehyde 3-phosphate <=> 3-Phospho-D-glyceroyl phosphate. D-Glyceraldehyde 3-phosphate + Orthophosphate + NAD+ <=> 3-Phospho-D-glyceroyl phosphate + NADH + H+ (R01061, EC 1.2.1.12, 1.2.1.59). Catalysed by glyceraldehyde 3-phosphate dehydrogenase (phosphorylating): gap (E8L03_05670), gap (E8L03_11740), gap (E8L03_18400); glyceraldehyde-3-phosphate dehydrogenase (NAD(P)+) (phosphorylating): E8L03_13200.
D-Glyceraldehyde 3-phosphate <=> 3-Phospho-D-glyceroyl phosphate. D-Glyceraldehyde 3-phosphate + Orthophosphate + NADP+ <=> 3-Phospho-D-glyceroyl phosphate + NADPH + H+ (R01063, EC 1.2.1.59). Catalysed by glyceraldehyde-3-phosphate dehydrogenase (NAD(P)+) (phosphorylating): E8L03_13200.
D-Glyceraldehyde 3-phosphate + D-Fructose 6-phosphate <=> D-Erythrose 4-phosphate + D-Xylulose 5-phosphate. D-Fructose 6-phosphate + D-Glyceraldehyde 3-phosphate <=> D-Erythrose 4-phosphate + D-Xylulose 5-phosphate (R01067, EC 2.2.1.1). Catalysed by transketolase: E8L03_01270, E8L03_01275, tkt (E8L03_13675), E8L03_20690.
D-Glyceraldehyde 3-phosphate + Sedoheptulose 7-phosphate <=> D-Xylulose 5-phosphate + D-Ribose 5-phosphate. Sedoheptulose 7-phosphate + D-Glyceraldehyde 3-phosphate <=> D-Ribose 5-phosphate + D-Xylulose 5-phosphate (R01641, EC 2.2.1.1). Catalysed by transketolase: E8L03_01270, E8L03_01275, tkt, E8L03_20690.
D-Ribose 5-phosphate <=> 5-Phospho-alpha-D-ribose 1-diphosphate. ATP + D-Ribose 5-phosphate <=> AMP + 5-Phospho-alpha-D-ribose 1-diphosphate (R01049, EC 2.7.6.1). Catalysed by ribose-phosphate pyrophosphokinase: E8L03_04580.
D-Ribose 5-phosphate <=> D-Ribulose 5-phosphate (R01056, EC 5.3.1.6). Catalysed by ribose 5-phosphate isomerase A: rpiA (E8L03_18160); ribose 5-phosphate isomerase B: rpiB (E8L03_04865).
D-Glyceraldehyde 3-phosphate + Sedoheptulose 7-phosphate <=> D-Erythrose 4-phosphate + D-Fructose 6-phosphate. Sedoheptulose 7-phosphate + D-Glyceraldehyde 3-phosphate <=> D-Erythrose 4-phosphate + D-Fructose 6-phosphate (R08575, EC 2.2.1.2). Catalysed by transaldolase: E8L03_20695.
D-Fructose 6-phosphate <=> D-Fructose 1,6-bisphosphate. D-Fructose 1,6-bisphosphate + H2O <=> D-Fructose 6-phosphate + Orthophosphate (R00762, EC 3.1.3.11). Catalysed by fructose-1,6-bisphosphatase II: glpX (E8L03_04870); fructose-1,6-bisphosphatase I: E8L03_04450.
L-Aspartate 4-semialdehyde + 6-Deoxy-5-ketofructose 1-phosphate <=> 2-Amino-3,7-dideoxy-D-threo-hept-6-ulosonic acid. L-Aspartate 4-semialdehyde + 6-Deoxy-5-ketofructose 1-phosphate <=> 2-Amino-3,7-dideoxy-D-threo-hept-6-ulosonic acid + Hydroxypyruvaldehyde phosphate (R08568, EC 2.2.1.10). Catalysed by fructose-bisphosphate aldolase / 2-amino-3,7-dideoxy-D-threo-hept-6-ulosonate synthase: E8L03_13380, E8L03_13385.
2-Amino-3,7-dideoxy-D-threo-hept-6-ulosonic acid <=> 3-Dehydroquinate. 2-Amino-3,7-dideoxy-D-threo-hept-6-ulosonic acid + H2O + NAD+ <=> 3-Dehydroquinate + Ammonia + NADH + H+ (R08569, EC 1.4.1.24). Catalysed by 3-dehydroquinate synthase II: E8L03_13390.
L-2-Aminoadipate <=> 2-Oxoadipate. L-2-Aminoadipate + 2-Oxoglutarate <=> 2-Oxoadipate + L-Glutamate (R01939, EC 2.6.1.39). Catalysed by 2-aminoadipate transaminase: E8L03_04630.
2-Oxoadipate <=> Glutaryl-CoA. 2-Oxoadipate + CoA + NAD+ <=> Glutaryl-CoA + CO2 + NADH + H+ (R01933, EC 1.2.1.-). Catalysed by dihydrolipoyl dehydrogenase: E8L03_06070.
Indole <=> L-Tryptophan. L-Serine + Indole <=> L-Tryptophan + H2O (R00674, EC 4.2.1.20). Catalysed by tryptophan synthase alpha chain: E8L03_13440; tryptophan synthase beta chain: trpB; tryptophan synthase beta chain: E8L03_16175.
L-Arginine <=> Urea + L-Ornithine. L-Arginine + H2O <=> L-Ornithine + Urea (R00551, EC 3.5.3.1). Catalysed by arginase: E8L03_05785.
L-Arginine <=> Agmatine. L-Arginine <=> Agmatine + CO2 (R00566, EC 4.1.1.19). Catalysed by arginine decarboxylase: E8L03_00710.
Agmatine <=> N-Carbamoylputrescine. Agmatine + H2O <=> N-Carbamoylputrescine + Ammonia (R01416, EC 3.5.3.12). Catalysed by agmatine deiminase: E8L03_20435.
Prephenate <=> 3-(4-Hydroxyphenyl)pyruvate. Prephenate + NAD+ <=> 3-(4-Hydroxyphenyl)pyruvate + CO2 + NADH + H+ (R01728, EC 1.3.1.12). Catalysed by chorismate mutase / prephenate dehydrogenase: E8L03_13405.
Isocitrate <=> Oxalosuccinate. Isocitrate + NADP+ <=> Oxalosuccinate + NADPH + H+ (R01899, EC 1.1.1.42). Catalysed by isocitrate dehydrogenase: E8L03_10170.
Oxalosuccinate <=> 2-Oxoglutarate. Oxalosuccinate <=> 2-Oxoglutarate + CO2 (R00268, EC 1.1.1.42). Catalysed by isocitrate dehydrogenase: E8L03_10170.
(S)-Malate <=> Fumarate. (S)-Malate <=> Fumarate + H2O (R01082, EC 4.2.1.2). Catalysed by fumarate hydratase subunit alpha: E8L03_11965, E8L03_12275; fumarate hydratase subunit beta: E8L03_11970, E8L03_12280.
D-Glucose 1-phosphate <=> alpha-D-Glucose 6-phosphate (R00959, EC 5.4.2.2). Catalysed by phosphoglucomutase: E8L03_07770; phosphomannomutase / phosphoglucomutase: E8L03_08310.
alpha-D-Glucose 6-phosphate <=> beta-D-Glucose 6-phosphate (R02739, EC 5.3.1.9). Catalysed by glucose-6-phosphate isomerase: E8L03_20345.
beta-D-Glucose 6-phosphate <=> D-Glucono-1,5-lactone 6-phosphate. beta-D-Glucose 6-phosphate + NADP+ <=> D-Glucono-1,5-lactone 6-phosphate + NADPH + H+ (R02736, EC 1.1.1.363, 1.1.1.49). Catalysed by glucose-6-phosphate 1-dehydrogenase: zwf (E8L03_20685).
D-Glucono-1,5-lactone 6-phosphate <=> 6-Phospho-D-gluconate. D-Glucono-1,5-lactone 6-phosphate + H2O <=> 6-Phospho-D-gluconate (R02035, EC 3.1.1.31). Catalysed by 6-phosphogluconolactonase: pgl (E8L03_18155).
6-Phospho-D-gluconate <=> D-Ribulose 5-phosphate. 6-Phospho-D-gluconate + NADP+ <=> D-Ribulose 5-phosphate + CO2 + NADPH + H+ (R01528, EC 1.1.1.44). Catalysed by 6-phosphogluconate dehydrogenase: gnd (E8L03_20680).
6-Phospho-D-gluconate <=> D-Ribulose 5-phosphate. 6-Phospho-D-gluconate + NAD+ <=> D-Ribulose 5-phosphate + CO2 + NADH + H+ (R10221, EC 1.1.1.343). Catalysed by 6-phosphogluconate dehydrogenase: gnd.
beta-D-Glucose 6-phosphate <=> D-Glucono-1,5-lactone 6-phosphate. beta-D-Glucose 6-phosphate + NAD+ <=> D-Glucono-1,5-lactone 6-phosphate + NADH + H+ (R10907, EC 1.1.1.363). Catalysed by glucose-6-phosphate 1-dehydrogenase: zwf.
alpha-D-Glucose 6-phosphate <=> beta-D-Fructose 6-phosphate (R02740, EC 5.3.1.9). Catalysed by glucose-6-phosphate isomerase: E8L03_20345.
alpha-D-Glucose 6-phosphate <=> D-Fructose 6-phosphate (R13199, EC 5.3.1.9). Catalysed by glucose-6-phosphate isomerase: E8L03_20345.
D-Glucose 1-phosphate <=> D-Glucose 6-phosphate (R08639, EC 5.4.2.2). Catalysed by phosphoglucomutase: E8L03_07770; phosphomannomutase / phosphoglucomutase: E8L03_08310.
D-Glucose 6-phosphate <=> D-Glucose. ATP + D-Glucose <=> ADP + D-Glucose 6-phosphate (R00299, EC 2.7.1.2). Catalysed by glucokinase: E8L03_18150.
D-Glucose 6-phosphate <=> D-Fructose 6-phosphate (R00771, EC 5.3.1.9). Catalysed by glucose-6-phosphate isomerase: E8L03_20345.
1D-myo-Inositol 3-phosphate <=> myo-Inositol. 1D-myo-Inositol 3-phosphate + H2O <=> myo-Inositol + Orthophosphate (R01187, EC 3.1.3.25). Catalysed by myo-inositol-1(or 4)-monophosphatase: E8L03_03910.
Starch <=> D-Glucose 1-phosphate. Starch + Orthophosphate <=> Amylose + D-Glucose 1-phosphate (R02111, EC 2.4.1.1). Catalysed by glycogen phosphorylase: E8L03_09165; 4-alpha-glucanotransferase: malQ (E8L03_12915), malQ (E8L03_17725).
Starch <=> Maltose + Dextrin. Starch <=> Dextrin + Maltose (R02112, EC 3.2.1.1). Catalysed by maltose alpha-D-glucosyltransferase / alpha-amylase: treS (E8L03_10520), treS (E8L03_17730).
Maltodextrin <=> Maltose. Maltodextrin + H2O <=> Maltose (R11262, EC 3.2.1.1). Catalysed by maltose alpha-D-glucosyltransferase / alpha-amylase: treS.
L-Homoserine <=> O-Succinyl-L-homoserine. Succinyl-CoA + L-Homoserine <=> CoA + O-Succinyl-L-homoserine (R01777, EC 2.3.1.46). Catalysed by homoserine O-acetyltransferase/O-succinyltransferase: E8L03_12345.
O-Succinyl-L-homoserine <=> Succinate + L-Cystathionine. O-Succinyl-L-homoserine + L-Cysteine <=> L-Cystathionine + Succinate (R03260, EC 2.5.1.48). Catalysed by cystathionine gamma-synthase: E8L03_07280.
Succinate <=> Succinyl-CoA. ATP + Succinate + CoA <=> ADP + Orthophosphate + Succinyl-CoA (R00405, EC 6.2.1.5). Catalysed by succinyl-CoA synthetase alpha subunit: sucD (E8L03_02020), E8L03_13230; succinyl-CoA synthetase beta subunit: E8L03_13225.
Succinate <=> Fumarate. Quinone + Succinate <=> Hydroquinone + Fumarate (R02164, EC 1.3.5.1). Catalysed by succinate dehydrogenase flavoprotein subunit: E8L03_11955, E8L03_12265; succinate dehydrogenase iron-sulfur subunit: E8L03_11960, E8L03_12270; succinate dehydrogenase subunit C: E8L03_11950, E8L03_12260.
Succinate <=> Fumarate. Fumarate + Coenzyme M + Coenzyme B <=> Succinate + Coenzyme M 7-mercaptoheptanoylthreonine-phosphate heterodisulfide (R10660, EC 1.3.4.1). Catalysed by fumarate reductase (CoM/CoB) subunit A: E8L03_00165.
L-Threonine <=> Glycine. L-Threonine <=> Glycine + Acetaldehyde (R00751, EC 4.1.2.48). Catalysed by threonine aldolase: E8L03_18985.
L-Threonine <=> 2-Oxobutanoate. L-Threonine <=> 2-Oxobutanoate + Ammonia (R00996, EC 4.3.1.19). Catalysed by threonine dehydratase: eutB.
Penicillin <=> 6-Aminopenicillanate. Penicillin + H2O <=> Carboxylate + 6-Aminopenicillanate (R02170, EC 3.5.1.11). Catalysed by penicillin G amidase: E8L03_04975.
Aminofructose 6-phosphate <=> Iminoerythrose 4-phosphate. Aminofructose 6-phosphate + D-Ribose 5-phosphate <=> Iminoerythrose 4-phosphate + Sedoheptulose 7-phosphate (R06590, EC 2.2.1.1). Catalysed by transketolase: E8L03_01270, E8L03_01275, tkt, E8L03_20690.
AMP <=> ADP. ATP + AMP <=> 2 ADP (R00127, EC 2.7.4.3). Catalysed by adenylate kinase: E8L03_04235.
IMP <=> 1-(5'-Phosphoribosyl)-5-formamido-4-imidazolecarboxamide. IMP + H2O <=> 1-(5'-Phosphoribosyl)-5-formamido-4-imidazolecarboxamide (R01127, EC 3.5.4.10). Catalysed by phosphoribosylaminoimidazolecarboxamide formyltransferase / IMP cyclohydrolase: E8L03_13605.
IMP <=> Xanthosine 5'-phosphate. IMP + NAD+ + H2O <=> Xanthosine 5'-phosphate + NADH + H+ (R01130, EC 1.1.1.205). Catalysed by IMP dehydrogenase: guaB (E8L03_05745).
Xanthosine 5'-phosphate <=> Xanthine. Xanthosine 5'-phosphate + Diphosphate <=> Xanthine + 5-Phospho-alpha-D-ribose 1-diphosphate (R02142, EC 2.4.2.22, 2.4.2.8). Catalysed by hypoxanthine phosphoribosyltransferase: hpt (E8L03_04830); xanthine phosphoribosyltransferase: E8L03_08375.
Xanthosine 5'-phosphate <=> Xanthosine. Xanthosine 5'-phosphate + H2O <=> Xanthosine + Orthophosphate (R02719, EC 3.1.3.5). Catalysed by 5'/3'-nucleotidase: surE (E8L03_05640).
Xanthosine <=> Xanthine. Xanthosine + Orthophosphate <=> Xanthine + alpha-D-Ribose 1-phosphate (R02297, EC 2.4.2.1). Catalysed by purine-nucleoside phosphorylase: E8L03_05475.
Sulfate <=> Adenylyl sulfate. ATP + Sulfate <=> Diphosphate + Adenylyl sulfate (R00529, EC 2.7.7.4). Catalysed by sulfate adenylyltransferase: sat (E8L03_09660).
L-Asparagine <=> L-Aspartate. ATP + L-Aspartate + L-Glutamine + H2O <=> AMP + Diphosphate + L-Asparagine + L-Glutamate (R00578, EC 6.3.5.4). Catalysed by asparagine synthase (glutamine-hydrolysing): asnB (E8L03_16235), asnB (E8L03_18030).
(S)-Lactate <=> Pyruvate. (S)-Lactate + NAD+ <=> Pyruvate + NADH + H+ (R00703, EC 1.1.1.27). Catalysed by L-lactate dehydrogenase: E8L03_18410.
Ethanol <=> Acetaldehyde. Ethanol + NAD+ <=> Acetaldehyde + NADH + H+ (R00754, EC 1.1.1.1). Catalysed by alcohol dehydrogenase: E8L03_11985; S-(hydroxymethyl)glutathione dehydrogenase / alcohol dehydrogenase: E8L03_01225; alcohol dehydrogenase: E8L03_12000.
5-Phosphoribosylamine <=> 5-Phospho-alpha-D-ribose 1-diphosphate. 5-Phosphoribosylamine + Diphosphate + L-Glutamate <=> L-Glutamine + 5-Phospho-alpha-D-ribose 1-diphosphate + H2O (R01072, EC 2.4.2.14). Catalysed by amidophosphoribosyltransferase: E8L03_16370.
L-Leucine <=> 4-Methyl-2-oxopentanoate. L-Leucine + 2-Oxoglutarate <=> 4-Methyl-2-oxopentanoate + L-Glutamate (R01090, EC 2.6.1.42). Catalysed by branched-chain amino acid aminotransferase: E8L03_08820, E8L03_17060.
beta-D-Glucose <=> beta-D-Glucose 6-phosphate. ATP + beta-D-Glucose <=> ADP + beta-D-Glucose 6-phosphate (R01600, EC 2.7.1.2). Catalysed by glucokinase: E8L03_18150.
Apo-[acyl-carrier protein] <=> Acyl-carrier protein. CoA + Apo-[acyl-carrier protein] <=> Adenosine 3',5'-bisphosphate + Acyl-carrier protein (R01625, EC 2.7.8.7). Catalysed by holo-[acyl-carrier protein] synthase: E8L03_04320.
alpha-D-Glucose <=> alpha-D-Glucose 6-phosphate. ATP + alpha-D-Glucose <=> ADP + alpha-D-Glucose 6-phosphate (R01786, EC 2.7.1.2). Catalysed by glucokinase: E8L03_18150.
N-Acetylornithine <=> N-Acetyl-L-glutamate 5-semialdehyde. N-Acetylornithine + 2-Oxoglutarate <=> N-Acetyl-L-glutamate 5-semialdehyde + L-Glutamate (R02283, EC 2.6.1.11). Catalysed by acetylornithine/N-succinyldiaminopimelate aminotransferase: E8L03_06195.
5-Phosphoribosylamine <=> 5'-Phosphoribosylglycinamide. ATP + 5-Phosphoribosylamine + Glycine <=> ADP + Orthophosphate + 5'-Phosphoribosylglycinamide (R04144, EC 6.3.4.13). Catalysed by phosphoribosylamine---glycine ligase: purD (E8L03_15075).
5'-Phosphoribosylglycinamide <=> 5'-Phosphoribosyl-N-formylglycinamide. 10-Formyltetrahydrofolate + 5'-Phosphoribosylglycinamide <=> Tetrahydrofolate + 5'-Phosphoribosyl-N-formylglycinamide (R04325, EC 2.1.2.2). Catalysed by phosphoribosylglycinamide formyltransferase 1: E8L03_17295.
5'-Phosphoribosyl-N-formylglycinamide <=> 2-(Formamido)-N1-(5'-phosphoribosyl)acetamidine. ATP + 5'-Phosphoribosyl-N-formylglycinamide + L-Glutamine + H2O <=> ADP + Orthophosphate + 2-(Formamido)-N1-(5'-phosphoribosyl)acetamidine + L-Glutamate (R04463, EC 6.3.5.3). Catalysed by phosphoribosylformylglycinamidine synthase subunit PurQ / glutaminase: E8L03_03400; phosphoribosylformylglycinamidine synthase subunit PurSL: E8L03_10265.
2-(Formamido)-N1-(5'-phosphoribosyl)acetamidine <=> Aminoimidazole ribotide. ATP + 2-(Formamido)-N1-(5'-phosphoribosyl)acetamidine <=> ADP + Orthophosphate + Aminoimidazole ribotide (R04208, EC 6.3.3.1). Catalysed by phosphoribosylformylglycinamidine cyclo-ligase: E8L03_19885.
5-Carboxyamino-1-(5-phospho-D-ribosyl)imidazole <=> 1-(5-Phospho-D-ribosyl)-5-amino-4-imidazolecarboxylate (R07405, EC 5.4.99.18). Catalysed by 5-(carboxyamino)imidazole ribonucleotide mutase: purE (E8L03_15070).
1-(5-Phospho-D-ribosyl)-5-amino-4-imidazolecarboxylate <=> 1-(5'-Phosphoribosyl)-5-amino-4-(N-succinocarboxamide)-imidazole. ATP + 1-(5-Phospho-D-ribosyl)-5-amino-4-imidazolecarboxylate + L-Aspartate <=> ADP + Orthophosphate + 1-(5'-Phosphoribosyl)-5-amino-4-(N-succinocarboxamide)-imidazole (R04591, EC 6.3.2.6). Catalysed by phosphoribosylaminoimidazole-succinocarboxamide synthase: E8L03_08920.
1-(5'-Phosphoribosyl)-5-amino-4-(N-succinocarboxamide)-imidazole <=> 1-(5'-Phosphoribosyl)-5-amino-4-imidazolecarboxamide. 1-(5'-Phosphoribosyl)-5-amino-4-(N-succinocarboxamide)-imidazole <=> Fumarate + 1-(5'-Phosphoribosyl)-5-amino-4-imidazolecarboxamide (R04559, EC 4.3.2.2). Catalysed by adenylosuccinate lyase: E8L03_15175.
1-(5'-Phosphoribosyl)-5-amino-4-imidazolecarboxamide <=> 1-(5'-Phosphoribosyl)-5-formamido-4-imidazolecarboxamide. 10-Formyltetrahydrofolate + 1-(5'-Phosphoribosyl)-5-amino-4-imidazolecarboxamide <=> Tetrahydrofolate + 1-(5'-Phosphoribosyl)-5-formamido-4-imidazolecarboxamide (R04560, EC 2.1.2.3). Catalysed by phosphoribosylaminoimidazolecarboxamide formyltransferase / IMP cyclohydrolase: E8L03_13605.
2-Octaprenyl-6-methoxy-1,4-benzoquinone <=> 2-Octaprenyl-3-methyl-6-methoxy-1,4-benzoquinone. 2-Octaprenyl-6-methoxy-1,4-benzoquinone + S-Adenosyl-L-methionine <=> 2-Octaprenyl-3-methyl-6-methoxy-1,4-benzoquinone + S-Adenosyl-L-homocysteine (R04990). Catalysed by demethylmenaquinone methyltransferase / 2-methoxy-6-polyprenyl-1,4-benzoquinol methylase: E8L03_10290.
UDP-glucose <=> D-Glucose 1-phosphate. UTP + D-Glucose 1-phosphate <=> Diphosphate + UDP-glucose (R00289, EC 2.7.7.9). Catalysed by UTP--glucose-1-phosphate uridylyltransferase: galU (E8L03_06275), E8L03_06765.
D-Fructose <=> D-Fructose 6-phosphate. ATP + D-Fructose <=> ADP + D-Fructose 6-phosphate (R00760, EC 2.7.1.4). Catalysed by fructokinase: E8L03_11685.
Enzyme N6-(dihydrolipoyl)lysine + NAD+ <=> Enzyme N6-(lipoyl)lysine + NADH + H+ (R07618, EC 1.8.1.4). Catalysed by dihydrolipoyl dehydrogenase: E8L03_06070.

[Other genes on the map]
plsX (E8L03_06595): phosphate acyltransferase PlsX [K03621; EC 2.3.1.274]
aguB (E8L03_05350): N-carbamoylputrescine amidase [K12251; EC 3.5.1.53]
E8L03_02795: acyl-CoA--6-aminopenicillanic acid acyl-transferase [K19200]
E8L03_05890: hypothetical protein [K19200]

[Modules complete in this genome]
Lysine biosynthesis, DAP aminotransferase pathway, aspartate => lysine (M00527)
Valine/isoleucine biosynthesis, pyruvate => valine / 2-oxobutanoate => isoleucine (M00019)
Tryptophan biosynthesis, chorismate => tryptophan (M00023)
Riboflavin biosynthesis, plants and bacteria, GTP => riboflavin/FMN/FAD (M00125)
C10-C20 isoprenoid biosynthesis, bacteria (M00364)
Threonine biosynthesis, aspartate => homoserine => threonine (M00018)
C5 isoprenoid biosynthesis, non-mevalonate pathway (M00096)
Leucine biosynthesis, 2-oxoisovalerate => 2-oxoisocaproate (M00432)
Heme biosynthesis, archaea, siroheme => heme (M00847)
dTDP-L-Rha biosynthesis, Glc-1P => dTDP-L-Rha (M00793)
